Reactions with no subsystem in Saccharomyces cerevisiae S288C (part 55 of 121)
Subsystem of modelSCE_Hemoglobin (edkerk/pcSecYeastSpecies), a genome-scale metabolic model of Saccharomyces cerevisiae S288C. It holds 21256 reactions and 874 genes.

11970. YOL144W folding into n
   YOL144W_peptide -> YOL144W_folding  (nucleus)

11971. YOL144W Misfolding
   YOL144W_folding -> YOL144W_misfolding  (nucleus)

11972. YOL144W Misfolding
   YOL144W_misfolding -> YOL144W_subunit  (nucleus)

11973. YOR004W folding into m
   YOR004W_peptide -> YOR004W_folding  (mitochondrion)

11974. YOR004W Misfolding
   YOR004W_folding -> YOR004W_misfolding  (mitochondrion)

11975. YOR004W Misfolding
   YOR004W_misfolding -> YOR004W_subunit  (mitochondrion)

11976. YOR048C folding into n
   YOR048C_peptide -> YOR048C_folding  (nucleus)

11977. YOR048C Misfolding
   YOR048C_folding -> YOR048C_misfolding  (nucleus)

11978. YOR048C Misfolding
   YOR048C_misfolding -> YOR048C_subunit  (nucleus)

11979. YOR078W folding into n
   YOR078W_peptide -> YOR078W_folding  (nucleus)

11980. YOR078W Misfolding
   YOR078W_folding -> YOR078W_misfolding  (nucleus)

11981. YOR078W Misfolding
   YOR078W_misfolding -> YOR078W_subunit  (nucleus)

11982. YOR206W folding into n
   YOR206W_peptide -> YOR206W_folding  (nucleus)

11983. YOR206W Misfolding
   YOR206W_folding -> YOR206W_misfolding  (nucleus)

11984. YOR206W Misfolding
   YOR206W_misfolding -> YOR206W_subunit  (nucleus)

11985. YOR272W folding into n
   YOR272W_peptide -> YOR272W_folding  (nucleus)

11986. YOR272W Misfolding
   YOR272W_folding -> YOR272W_misfolding  (nucleus)

11987. YOR272W Misfolding
   YOR272W_misfolding -> YOR272W_subunit  (nucleus)

11988. YOR287C folding into n
   YOR287C_peptide -> YOR287C_folding  (nucleus)

11989. YOR287C Misfolding
   YOR287C_folding -> YOR287C_misfolding  (nucleus)

11990. YOR287C Misfolding
   YOR287C_misfolding -> YOR287C_subunit  (nucleus)

11991. YOR294W folding into n
   YOR294W_peptide -> YOR294W_folding  (nucleus)

11992. YOR294W Misfolding
   YOR294W_folding -> YOR294W_misfolding  (nucleus)

11993. YOR294W Misfolding
   YOR294W_misfolding -> YOR294W_subunit  (nucleus)

11994. YOR310C folding into n
   YOR310C_peptide -> YOR310C_folding  (nucleus)

11995. YOR310C Misfolding
   YOR310C_folding -> YOR310C_misfolding  (nucleus)

11996. YOR310C Misfolding
   YOR310C_misfolding -> YOR310C_subunit  (nucleus)

11997. YPL043W folding into n
   YPL043W_peptide -> YPL043W_folding  (nucleus)

11998. YPL043W Misfolding
   YPL043W_folding -> YPL043W_misfolding  (nucleus)

11999. YPL043W Misfolding
   YPL043W_misfolding -> YPL043W_subunit  (nucleus)

12000. YPL093W folding into n
   YPL093W_peptide -> YPL093W_folding  (nucleus)

12001. YPL093W Misfolding
   YPL093W_folding -> YPL093W_misfolding  (nucleus)

12002. YPL093W Misfolding
   YPL093W_misfolding -> YPL093W_subunit  (nucleus)

12003. YPL126W folding into n
   YPL126W_peptide -> YPL126W_folding  (nucleus)

12004. YPL126W Misfolding
   YPL126W_folding -> YPL126W_misfolding  (nucleus)

12005. YPL126W Misfolding
   YPL126W_misfolding -> YPL126W_subunit  (nucleus)

12006. YPL146C folding into n
   YPL146C_peptide -> YPL146C_folding  (nucleus)

12007. YPL146C Misfolding
   YPL146C_folding -> YPL146C_misfolding  (nucleus)

12008. YPL146C Misfolding
   YPL146C_misfolding -> YPL146C_subunit  (nucleus)

12009. YPR112C folding into n
   YPR112C_peptide -> YPR112C_folding  (nucleus)

12010. YPR112C Misfolding
   YPR112C_folding -> YPR112C_misfolding  (nucleus)

12011. YPR112C Misfolding
   YPR112C_misfolding -> YPR112C_subunit  (nucleus)

12012. YPR137W folding into n
   YPR137W_peptide -> YPR137W_folding  (nucleus)

12013. YPR137W Misfolding
   YPR137W_folding -> YPR137W_misfolding  (nucleus)

12014. YPR137W Misfolding
   YPR137W_misfolding -> YPR137W_subunit  (nucleus)

12015. YPR143W folding into n
   YPR143W_peptide -> YPR143W_folding  (nucleus)

12016. YPR143W Misfolding
   YPR143W_folding -> YPR143W_misfolding  (nucleus)

12017. YPR143W Misfolding
   YPR143W_misfolding -> YPR143W_subunit  (nucleus)

12018. YPR144C folding into n
   YPR144C_peptide -> YPR144C_folding  (nucleus)

12019. YPR144C Misfolding
   YPR144C_folding -> YPR144C_misfolding  (nucleus)

12020. YPR144C Misfolding
   YPR144C_misfolding -> YPR144C_subunit  (nucleus)

12021. r_YAL025C_subunit_degradation
   397 H2O + 397 ATP + YAL025C_subunit -> 397 H+ + 397 phosphate + 45 L-glutamate + 7 L-methionine + 21 L-alanine + 14 L-glutamine + 397 ADP + 22 L-aspartate + 11 L-glycine + 20 L-arginine + 14 L-asparagine + 23 L-serine + 6 L-cysteine + 7 L-histidine + 10 L-isoleucine + 7 L-proline + 11 L-threonine + 6 L-tryptophan + 10 L-tyrosine + 18 L-leucine + 32 L-lysine + 5 L-phenylalanine + 18 L-valine  (cytoplasm)

12022. r_YBR142W_subunit_degradation
   1004 H2O + 1004 ATP + YBR142W_subunit -> 1004 H+ + 1004 phosphate + 51 L-glutamate + 12 L-methionine + 31 L-alanine + 32 L-glutamine + 1004 ADP + 60 L-aspartate + 36 L-glycine + 35 L-arginine + 47 L-asparagine + 74 L-serine + 5 L-cysteine + 15 L-histidine + 57 L-isoleucine + 30 L-proline + 42 L-threonine + 5 L-tryptophan + 12 L-tyrosine + 81 L-leucine + 81 L-lysine + 23 L-phenylalanine + 45 L-valine  (cytoplasm)

12023. r_YBR247C_subunit_degradation
   627 H2O + 627 ATP + YBR247C_subunit -> 627 H+ + 627 phosphate + 49 L-glutamate + 8 L-methionine + 39 L-alanine + 19 L-glutamine + 627 ADP + 42 L-aspartate + 20 L-glycine + 24 L-arginine + 21 L-asparagine + 34 L-serine + 2 L-cysteine + 9 L-histidine + 27 L-isoleucine + 18 L-proline + 22 L-threonine + 4 L-tryptophan + 17 L-tyrosine + 43 L-leucine + 38 L-lysine + 23 L-phenylalanine + 25 L-valine  (cytoplasm)

12024. r_YCL031C_subunit_degradation
   386 H2O + 386 ATP + YCL031C_subunit -> 386 H+ + 386 phosphate + 21 L-glutamate + 8 L-methionine + 16 L-alanine + 11 L-glutamine + 386 ADP + 18 L-aspartate + 7 L-glycine + 10 L-arginine + 22 L-asparagine + 23 L-serine + 3 L-cysteine + 11 L-histidine + 15 L-isoleucine + 11 L-proline + 14 L-threonine + 2 L-tryptophan + 9 L-tyrosine + 28 L-leucine + 35 L-lysine + 18 L-phenylalanine + 16 L-valine  (cytoplasm)

12025. r_YCL054W_subunit_degradation
   1093 H2O + 1093 ATP + YCL054W_subunit -> 1093 H+ + 1093 phosphate + 82 L-glutamate + 26 L-methionine + 53 L-alanine + 29 L-glutamine + 1093 ADP + 73 L-aspartate + 43 L-glycine + 46 L-arginine + 43 L-asparagine + 46 L-serine + 6 L-cysteine + 13 L-histidine + 52 L-isoleucine + 25 L-proline + 37 L-threonine + 8 L-tryptophan + 17 L-tyrosine + 61 L-leucine + 112 L-lysine + 26 L-phenylalanine + 44 L-valine  (cytoplasm)

12026. r_YCL059C_subunit_degradation
   410 H2O + 410 ATP + YCL059C_subunit -> 410 H+ + 410 phosphate + 31 L-glutamate + 11 L-methionine + 18 L-alanine + 11 L-glutamine + 410 ADP + 18 L-aspartate + 9 L-glycine + 23 L-arginine + 16 L-asparagine + 11 L-serine + 4 L-cysteine + 4 L-histidine + 19 L-isoleucine + 18 L-proline + 14 L-threonine + 4 L-tryptophan + 8 L-tyrosine + 25 L-leucine + 40 L-lysine + 13 L-phenylalanine + 20 L-valine  (cytoplasm)

12027. r_YCR057C_subunit_degradation
   1199 H2O + 1199 ATP + YCR057C_subunit -> 1199 H+ + 1199 phosphate + 61 L-glutamate + 14 L-methionine + 58 L-alanine + 34 L-glutamine + 1199 ADP + 75 L-aspartate + 53 L-glycine + 44 L-arginine + 54 L-asparagine + 86 L-serine + 8 L-cysteine + 18 L-histidine + 55 L-isoleucine + 25 L-proline + 52 L-threonine + 14 L-tryptophan + 22 L-tyrosine + 75 L-leucine + 52 L-lysine + 60 L-phenylalanine + 64 L-valine  (cytoplasm)

12028. r_YCR072C_subunit_degradation
   669 H2O + 669 ATP + YCR072C_subunit -> 669 H+ + 669 phosphate + 15 L-glutamate + 11 L-methionine + 27 L-alanine + 15 L-glutamine + 669 ADP + 36 L-aspartate + 37 L-glycine + 23 L-arginine + 19 L-asparagine + 55 L-serine + 12 L-cysteine + 17 L-histidine + 28 L-isoleucine + 26 L-proline + 39 L-threonine + 16 L-tryptophan + 13 L-tyrosine + 39 L-leucine + 41 L-lysine + 10 L-phenylalanine + 37 L-valine  (cytoplasm)

12029. r_YDL014W_subunit_degradation
   425 H2O + 425 ATP + YDL014W_subunit -> 425 H+ + 425 phosphate + 20 L-glutamate + 9 L-methionine + 25 L-alanine + 6 L-glutamine + 425 ADP + 12 L-aspartate + 62 L-glycine + 35 L-arginine + 5 L-asparagine + 24 L-serine + 3 L-cysteine + 7 L-histidine + 18 L-isoleucine + 16 L-proline + 6 L-threonine + L-tryptophan + 8 L-tyrosine + 16 L-leucine + 18 L-lysine + 10 L-phenylalanine + 27 L-valine  (cytoplasm)

12030. r_YDL031W_subunit_degradation
   1293 H2O + 1293 ATP + YDL031W_subunit -> 1293 H+ + 1293 phosphate + 76 L-glutamate + 24 L-methionine + 72 L-alanine + 43 L-glutamine + 1293 ADP + 73 L-aspartate + 53 L-glycine + 59 L-arginine + 57 L-asparagine + 71 L-serine + 2 L-cysteine + 12 L-histidine + 48 L-isoleucine + 39 L-proline + 44 L-threonine + 5 L-tryptophan + 27 L-tyrosine + 93 L-leucine + 109 L-lysine + 41 L-phenylalanine + 48 L-valine  (cytoplasm)

12031. r_YDL148C_subunit_degradation
   1053 H2O + 1053 ATP + YDL148C_subunit -> 1053 H+ + 1053 phosphate + 87 L-glutamate + 21 L-methionine + 47 L-alanine + 40 L-glutamine + 1053 ADP + 62 L-aspartate + 31 L-glycine + 50 L-arginine + 45 L-asparagine + 46 L-serine + 3 L-cysteine + 13 L-histidine + 52 L-isoleucine + 26 L-proline + 32 L-threonine + 2 L-tryptophan + 20 L-tyrosine + 72 L-leucine + 98 L-lysine + 35 L-phenylalanine + 29 L-valine  (cytoplasm)

12032. r_YDL153C_subunit_degradation
   793 H2O + 793 ATP + YDL153C_subunit -> 793 H+ + 793 phosphate + 93 L-glutamate + 12 L-methionine + 37 L-alanine + 24 L-glutamine + 793 ADP + 65 L-aspartate + 35 L-glycine + 32 L-arginine + 35 L-asparagine + 41 L-serine + L-cysteine + 8 L-histidine + 24 L-isoleucine + 11 L-proline + 24 L-threonine + 3 L-tryptophan + 19 L-tyrosine + 43 L-leucine + 65 L-lysine + 19 L-phenylalanine + 20 L-valine  (cytoplasm)

12033. r_YDL213C_subunit_degradation
   292 H2O + 292 ATP + YDL213C_subunit -> 292 H+ + 292 phosphate + 18 L-glutamate + 4 L-methionine + 15 L-alanine + 12 L-glutamine + 292 ADP + 15 L-aspartate + 21 L-glycine + 17 L-arginine + 13 L-asparagine + 8 L-serine + 3 L-histidine + 11 L-isoleucine + 8 L-proline + 12 L-threonine + 17 L-leucine + 38 L-lysine + 6 L-phenylalanine + 8 L-valine  (cytoplasm)

12034. r_YDR021W_subunit_degradation
   518 H2O + 518 ATP + YDR021W_subunit -> 518 H+ + 518 phosphate + 20 L-glutamate + 14 L-methionine + 21 L-alanine + 24 L-glutamine + 518 ADP + 29 L-aspartate + 22 L-glycine + 19 L-arginine + 17 L-asparagine + 27 L-serine + 5 L-cysteine + 4 L-histidine + 34 L-isoleucine + 8 L-proline + 22 L-threonine + 3 L-tryptophan + 9 L-tyrosine + 36 L-leucine + 39 L-lysine + 17 L-phenylalanine + 30 L-valine  (cytoplasm)

12035. r_YDR060W_subunit_degradation
   1332 H2O + 1332 ATP + YDR060W_subunit -> 1332 H+ + 1332 phosphate + 97 L-glutamate + 12 L-methionine + 56 L-alanine + 45 L-glutamine + 1332 ADP + 96 L-aspartate + 37 L-glycine + 31 L-arginine + 65 L-asparagine + 100 L-serine + 2 L-cysteine + 17 L-histidine + 52 L-isoleucine + 28 L-proline + 51 L-threonine + 5 L-tryptophan + 31 L-tyrosine + 96 L-leucine + 108 L-lysine + 46 L-phenylalanine + 51 L-valine  (cytoplasm)

12036. r_YDR087C_subunit_degradation
   361 H2O + 361 ATP + YDR087C_subunit -> 361 H+ + 361 phosphate + 31 L-glutamate + 5 L-methionine + 12 L-alanine + 9 L-glutamine + 361 ADP + 23 L-aspartate + 9 L-glycine + 16 L-arginine + 16 L-asparagine + 17 L-serine + L-cysteine + 3 L-histidine + 15 L-isoleucine + 7 L-proline + 10 L-threonine + 9 L-tryptophan + 10 L-tyrosine + 31 L-leucine + 29 L-lysine + 14 L-phenylalanine + 12 L-valine  (cytoplasm)

12037. r_YDR312W_subunit_degradation
   588 H2O + 588 ATP + YDR312W_subunit -> 588 H+ + 588 phosphate + 43 L-glutamate + 13 L-methionine + 20 L-alanine + 22 L-glutamine + 588 ADP + 32 L-aspartate + 18 L-glycine + 31 L-arginine + 21 L-asparagine + 37 L-serine + 2 L-cysteine + 12 L-histidine + 25 L-isoleucine + 20 L-proline + 21 L-threonine + 5 L-tyrosine + 37 L-leucine + 52 L-lysine + 13 L-phenylalanine + 30 L-valine  (cytoplasm)

12038. r_YDR324C_subunit_degradation
   1008 H2O + 1008 ATP + YDR324C_subunit -> 1008 H+ + 1008 phosphate + 45 L-glutamate + 13 L-methionine + 25 L-alanine + 25 L-glutamine + 1008 ADP + 57 L-aspartate + 38 L-glycine + 37 L-arginine + 62 L-asparagine + 78 L-serine + 13 L-cysteine + 12 L-histidine + 56 L-isoleucine + 20 L-proline + 49 L-threonine + 17 L-tryptophan + 10 L-tyrosine + 69 L-leucine + 59 L-lysine + 32 L-phenylalanine + 60 L-valine  (cytoplasm)

12039. r_YDR339C_subunit_degradation
   245 H2O + 245 ATP + YDR339C_subunit -> 245 H+ + 245 phosphate + 6 L-glutamate + 6 L-methionine + 11 L-alanine + 9 L-glutamine + 245 ADP + 11 L-aspartate + 9 L-glycine + 12 L-arginine + 9 L-asparagine + 6 L-serine + 6 L-cysteine + 4 L-histidine + 15 L-isoleucine + 10 L-proline + 9 L-threonine + 6 L-tyrosine + 19 L-leucine + 24 L-lysine + 6 L-phenylalanine + 12 L-valine  (cytoplasm)

12040. r_YDR365C_subunit_degradation
   816 H2O + 816 ATP + YDR365C_subunit -> 816 H+ + 816 phosphate + 76 L-glutamate + 13 L-methionine + 30 L-alanine + 17 L-glutamine + 816 ADP + 70 L-aspartate + 26 L-glycine + 30 L-arginine + 35 L-asparagine + 50 L-serine + 3 L-cysteine + 9 L-histidine + 24 L-isoleucine + 18 L-proline + 31 L-threonine + 2 L-tryptophan + 17 L-tyrosine + 30 L-leucine + 90 L-lysine + 24 L-phenylalanine + 34 L-valine  (cytoplasm)

12041. r_YDR412W_subunit_degradation
   305 H2O + 305 ATP + YDR412W_subunit -> 305 H+ + 305 phosphate + 27 L-glutamate + 3 L-methionine + 11 L-alanine + 14 L-glutamine + 305 ADP + 19 L-aspartate + 7 L-glycine + 19 L-arginine + 16 L-asparagine + 10 L-serine + 3 L-histidine + 10 L-isoleucine + 3 L-proline + 14 L-threonine + L-tryptophan + 6 L-tyrosine + 18 L-leucine + 36 L-lysine + 9 L-phenylalanine + 10 L-valine  (cytoplasm)

12042. r_YDR449C_subunit_degradation
   572 H2O + 572 ATP + YDR449C_subunit -> 572 H+ + 572 phosphate + 28 L-glutamate + 15 L-methionine + 14 L-alanine + 18 L-glutamine + 572 ADP + 30 L-aspartate + 12 L-glycine + 22 L-arginine + 36 L-asparagine + 28 L-serine + 5 L-cysteine + 8 L-histidine + 33 L-isoleucine + 12 L-proline + 15 L-threonine + 5 L-tryptophan + 29 L-tyrosine + 51 L-leucine + 47 L-lysine + 16 L-phenylalanine + 17 L-valine  (cytoplasm)

12043. r_YDR496C_subunit_degradation
   852 H2O + 852 ATP + YDR496C_subunit -> 852 H+ + 852 phosphate + 69 L-glutamate + 8 L-methionine + 35 L-alanine + 26 L-glutamine + 852 ADP + 38 L-aspartate + 29 L-glycine + 31 L-arginine + 28 L-asparagine + 55 L-serine + 5 L-cysteine + 17 L-histidine + 46 L-isoleucine + 15 L-proline + 32 L-threonine + 6 L-tryptophan + 18 L-tyrosine + 74 L-leucine + 71 L-lysine + 20 L-phenylalanine + 34 L-valine  (cytoplasm)

12044. r_YEL026W_subunit_degradation
   163 H2O + 163 ATP + YEL026W_subunit -> 163 H+ + 163 phosphate + 6 L-glutamate + 3 L-methionine + 18 L-alanine + 6 L-glutamine + 163 ADP + 6 L-aspartate + 4 L-glycine + 5 L-arginine + 6 L-asparagine + 6 L-serine + 3 L-cysteine + L-histidine + 12 L-isoleucine + 8 L-proline + 7 L-threonine + 2 L-tyrosine + 14 L-leucine + 8 L-lysine + 3 L-phenylalanine + 9 L-valine  (cytoplasm)

12045. r_YEL055C_subunit_degradation
   1328 H2O + 1328 ATP + YEL055C_subunit -> 1328 H+ + 1328 phosphate + 89 L-glutamate + 26 L-methionine + 47 L-alanine + 30 L-glutamine + 1328 ADP + 72 L-aspartate + 48 L-glycine + 31 L-arginine + 60 L-asparagine + 86 L-serine + 14 L-cysteine + 15 L-histidine + 66 L-isoleucine + 28 L-proline + 44 L-threonine + 11 L-tryptophan + 17 L-tyrosine + 144 L-leucine + 99 L-lysine + 47 L-phenylalanine + 49 L-valine  (cytoplasm)

12046. r_YER002W_subunit_degradation
   300 H2O + 300 ATP + YER002W_subunit -> 300 H+ + 300 phosphate + 25 L-glutamate + 5 L-methionine + 14 L-alanine + 9 L-glutamine + 300 ADP + 20 L-aspartate + 12 L-glycine + 20 L-arginine + 14 L-asparagine + 11 L-serine + L-histidine + 11 L-isoleucine + 6 L-proline + 9 L-threonine + 3 L-tryptophan + 7 L-tyrosine + 16 L-leucine + 32 L-lysine + 3 L-phenylalanine + 14 L-valine  (cytoplasm)

12047. r_YER006W_subunit_degradation
   676 H2O + 676 ATP + YER006W_subunit -> 676 H+ + 676 phosphate + 40 L-glutamate + 10 L-methionine + 48 L-alanine + 16 L-glutamine + 676 ADP + 37 L-aspartate + 27 L-glycine + 29 L-arginine + 24 L-asparagine + 46 L-serine + 2 L-cysteine + 6 L-histidine + 31 L-isoleucine + 22 L-proline + 22 L-threonine + 5 L-tryptophan + 11 L-tyrosine + 49 L-leucine + 55 L-lysine + 11 L-phenylalanine + 30 L-valine  (cytoplasm)

12048. r_YER082C_subunit_degradation
   720 H2O + 720 ATP + YER082C_subunit -> 720 H+ + 720 phosphate + 33 L-glutamate + 12 L-methionine + 36 L-alanine + 24 L-glutamine + 720 ADP + 29 L-aspartate + 38 L-glycine + 28 L-arginine + 36 L-asparagine + 39 L-serine + 2 L-cysteine + 22 L-histidine + 23 L-isoleucine + 23 L-proline + 37 L-threonine + 6 L-tryptophan + 17 L-tyrosine + 56 L-leucine + 52 L-lysine + 15 L-phenylalanine + 27 L-valine  (cytoplasm)

12049. r_YER126C_subunit_degradation
   339 H2O + 339 ATP + YER126C_subunit -> 339 H+ + 339 phosphate + 19 L-glutamate + 8 L-methionine + 15 L-alanine + 11 L-glutamine + 339 ADP + 9 L-aspartate + 17 L-glycine + 20 L-arginine + 8 L-asparagine + 17 L-serine + L-cysteine + 7 L-histidine + 14 L-isoleucine + 12 L-proline + 15 L-threonine + 3 L-tryptophan + 5 L-tyrosine + 17 L-leucine + 37 L-lysine + 6 L-phenylalanine + 21 L-valine  (cytoplasm)

12050. r_YER127W_subunit_degradation
   464 H2O + 464 ATP + YER127W_subunit -> 464 H+ + 464 phosphate + 38 L-glutamate + 9 L-methionine + 24 L-alanine + 11 L-glutamine + 464 ADP + 27 L-aspartate + 18 L-glycine + 31 L-arginine + 22 L-asparagine + 35 L-serine + L-cysteine + 7 L-histidine + 17 L-isoleucine + 10 L-proline + 17 L-threonine + 2 L-tryptophan + 10 L-tyrosine + 28 L-leucine + 32 L-lysine + 7 L-phenylalanine + 12 L-valine  (cytoplasm)

12051. r_YFL002C_subunit_degradation
   787 H2O + 787 ATP + YFL002C_subunit -> 787 H+ + 787 phosphate + 45 L-glutamate + 16 L-methionine + 31 L-alanine + 17 L-glutamine + 787 ADP + 36 L-aspartate + 26 L-glycine + 35 L-arginine + 31 L-asparagine + 41 L-serine + 6 L-cysteine + 6 L-histidine + 36 L-isoleucine + 24 L-proline + 37 L-threonine + 6 L-tryptophan + 16 L-tyrosine + 64 L-leucine + 59 L-lysine + 31 L-phenylalanine + 44 L-valine  (cytoplasm)

12052. r_YFR001W_subunit_degradation
   265 H2O + 265 ATP + YFR001W_subunit -> 265 H+ + 265 phosphate + 19 L-glutamate + 3 L-methionine + 16 L-alanine + 8 L-glutamine + 265 ADP + 11 L-aspartate + 7 L-glycine + 20 L-arginine + 8 L-asparagine + 13 L-serine + L-histidine + 11 L-isoleucine + 7 L-proline + 9 L-threonine + 3 L-tyrosine + 16 L-leucine + 41 L-lysine + 3 L-phenylalanine + 9 L-valine  (cytoplasm)

12053. r_YGL029W_subunit_degradation
   156 H2O + 156 ATP + YGL029W_subunit -> 156 H+ + 156 phosphate + 18 L-glutamate + 5 L-methionine + 11 L-alanine + 4 L-glutamine + 156 ADP + 2 L-aspartate + 3 L-glycine + 15 L-arginine + 4 L-asparagine + 4 L-serine + L-histidine + L-isoleucine + 2 L-proline + 5 L-threonine + 2 L-tryptophan + L-tyrosine + 9 L-leucine + 27 L-lysine + L-phenylalanine + 6 L-valine  (cytoplasm)

12054. r_YGL078C_subunit_degradation
   679 H2O + 679 ATP + YGL078C_subunit -> 679 H+ + 679 phosphate + 44 L-glutamate + 7 L-methionine + 33 L-alanine + 23 L-glutamine + 679 ADP + 32 L-aspartate + 29 L-glycine + 20 L-arginine + 20 L-asparagine + 30 L-serine + 3 L-cysteine + 11 L-histidine + 27 L-isoleucine + 22 L-proline + 31 L-threonine + 2 L-tryptophan + 13 L-tyrosine + 49 L-leucine + 69 L-lysine + 17 L-phenylalanine + 42 L-valine  (cytoplasm)

12055. r_YGL111W_subunit_degradation
   601 H2O + 601 ATP + YGL111W_subunit -> 601 H+ + 601 phosphate + 33 L-glutamate + 10 L-methionine + 26 L-alanine + 13 L-glutamine + 601 ADP + 34 L-aspartate + 27 L-glycine + 16 L-arginine + 20 L-asparagine + 41 L-serine + 3 L-cysteine + 8 L-histidine + 26 L-isoleucine + 15 L-proline + 20 L-threonine + 5 L-tryptophan + 11 L-tyrosine + 49 L-leucine + 52 L-lysine + 19 L-phenylalanine + 36 L-valine  (cytoplasm)

12056. r_YGL120C_subunit_degradation
   997 H2O + 997 ATP + YGL120C_subunit -> 997 H+ + 997 phosphate + 66 L-glutamate + 19 L-methionine + 50 L-alanine + 33 L-glutamine + 997 ADP + 46 L-aspartate + 38 L-glycine + 48 L-arginine + 28 L-asparagine + 48 L-serine + 7 L-cysteine + 22 L-histidine + 46 L-isoleucine + 42 L-proline + 38 L-threonine + 3 L-tryptophan + 30 L-tyrosine + 77 L-leucine + 51 L-lysine + 30 L-phenylalanine + 46 L-valine  (cytoplasm)

12057. r_YGL171W_subunit_degradation
   733 H2O + 733 ATP + YGL171W_subunit -> 733 H+ + 733 phosphate + 43 L-glutamate + 12 L-methionine + 35 L-alanine + 19 L-glutamine + 733 ADP + 35 L-aspartate + 30 L-glycine + 33 L-arginine + 29 L-asparagine + 38 L-serine + 9 L-cysteine + 8 L-histidine + 56 L-isoleucine + 21 L-proline + 25 L-threonine + 2 L-tryptophan + 9 L-tyrosine + 44 L-leucine + 62 L-lysine + 22 L-phenylalanine + 33 L-valine  (cytoplasm)

12058. r_YGL246C_subunit_degradation
   503 H2O + 503 ATP + YGL246C_subunit -> 503 H+ + 503 phosphate + 34 L-glutamate + 3 L-methionine + 19 L-alanine + 11 L-glutamine + 503 ADP + 24 L-aspartate + 22 L-glycine + 22 L-arginine + 21 L-asparagine + 27 L-serine + 7 L-cysteine + 8 L-histidine + 26 L-isoleucine + 11 L-proline + 20 L-threonine + 4 L-tryptophan + 15 L-tyrosine + 39 L-leucine + 32 L-lysine + 22 L-phenylalanine + 21 L-valine  (cytoplasm)

12059. r_YGR081C_subunit_degradation
   273 H2O + 273 ATP + YGR081C_subunit -> 273 H+ + 273 phosphate + 13 L-glutamate + 6 L-methionine + 12 L-alanine + 12 L-glutamine + 273 ADP + 16 L-aspartate + 9 L-glycine + 17 L-arginine + 21 L-asparagine + 15 L-serine + L-histidine + 13 L-isoleucine + 7 L-proline + 8 L-threonine + L-tyrosine + 19 L-leucine + 26 L-lysine + 8 L-phenylalanine + 7 L-valine  (cytoplasm)

12060. r_YGR090W_subunit_degradation
   1608 H2O + 1608 ATP + YGR090W_subunit -> 1608 H+ + 1608 phosphate + 71 L-glutamate + 16 L-methionine + 59 L-alanine + 42 L-glutamine + 1608 ADP + 66 L-aspartate + 53 L-glycine + 39 L-arginine + 80 L-asparagine + 114 L-serine + 11 L-cysteine + 29 L-histidine + 80 L-isoleucine + 57 L-proline + 78 L-threonine + 8 L-tryptophan + 45 L-tyrosine + 141 L-leucine + 108 L-lysine + 79 L-phenylalanine + 62 L-valine  (cytoplasm)

12061. r_YGR103W_subunit_degradation
   786 H2O + 786 ATP + YGR103W_subunit -> 786 H+ + 786 phosphate + 70 L-glutamate + 11 L-methionine + 37 L-alanine + 26 L-glutamine + 786 ADP + 43 L-aspartate + 20 L-glycine + 26 L-arginine + 30 L-asparagine + 42 L-serine + 4 L-cysteine + 6 L-histidine + 37 L-isoleucine + 25 L-proline + 22 L-threonine + 4 L-tryptophan + 22 L-tyrosine + 52 L-leucine + 75 L-lysine + 22 L-phenylalanine + 32 L-valine  (cytoplasm)

12062. r_YGR128C_subunit_degradation
   926 H2O + 926 ATP + YGR128C_subunit -> 926 H+ + 926 phosphate + 41 L-glutamate + 7 L-methionine + 24 L-alanine + 30 L-glutamine + 926 ADP + 51 L-aspartate + 32 L-glycine + 16 L-arginine + 51 L-asparagine + 69 L-serine + 11 L-cysteine + 10 L-histidine + 58 L-isoleucine + 27 L-proline + 49 L-threonine + 3 L-tryptophan + 21 L-tyrosine + 90 L-leucine + 53 L-lysine + 39 L-phenylalanine + 32 L-valine  (cytoplasm)

12063. r_YGR159C_subunit_degradation
   538 H2O + 538 ATP + YGR159C_subunit -> 538 H+ + 538 phosphate + 57 L-glutamate + 5 L-methionine + 24 L-alanine + 7 L-glutamine + 538 ADP + 27 L-aspartate + 42 L-glycine + 24 L-arginine + 17 L-asparagine + 85 L-serine + L-cysteine + 3 L-histidine + 11 L-isoleucine + 13 L-proline + 15 L-threonine + 2 L-tryptophan + 6 L-tyrosine + 10 L-leucine + 38 L-lysine + 16 L-phenylalanine + 12 L-valine  (cytoplasm)

12064. r_YGR245C_subunit_degradation
   997 H2O + 997 ATP + YGR245C_subunit -> 997 H+ + 997 phosphate + 67 L-glutamate + 24 L-methionine + 55 L-alanine + 33 L-glutamine + 997 ADP + 59 L-aspartate + 47 L-glycine + 46 L-arginine + 36 L-asparagine + 53 L-serine + 8 L-cysteine + 15 L-histidine + 39 L-isoleucine + 19 L-proline + 34 L-threonine + 6 L-tryptophan + 13 L-tyrosine + 73 L-leucine + 76 L-lysine + 24 L-phenylalanine + 41 L-valine  (cytoplasm)

12065. r_YGR251W_subunit_degradation
   254 H2O + 254 ATP + YGR251W_subunit -> 254 H+ + 254 phosphate + 16 L-glutamate + 6 L-methionine + 13 L-alanine + 9 L-glutamine + 254 ADP + 16 L-aspartate + 11 L-glycine + 10 L-arginine + 8 L-asparagine + 18 L-serine + 4 L-histidine + 7 L-isoleucine + 3 L-proline + 10 L-threonine + L-tryptophan + 2 L-tyrosine + 17 L-leucine + 35 L-lysine + 7 L-phenylalanine + 4 L-valine  (cytoplasm)

12066. r_YGR276C_subunit_degradation
   718 H2O + 718 ATP + YGR276C_subunit -> 718 H+ + 718 phosphate + 39 L-glutamate + 14 L-methionine + 18 L-alanine + 18 L-glutamine + 718 ADP + 40 L-aspartate + 29 L-glycine + 21 L-arginine + 35 L-asparagine + 35 L-serine + 6 L-cysteine + 15 L-histidine + 40 L-isoleucine + 20 L-proline + 37 L-threonine + 4 L-tryptophan + 11 L-tyrosine + 58 L-leucine + 56 L-lysine + 21 L-phenylalanine + 37 L-valine  (cytoplasm)

12067. r_YGR280C_subunit_degradation
   352 H2O + 352 ATP + YGR280C_subunit -> 352 H+ + 352 phosphate + 19 L-glutamate + 6 L-methionine + 13 L-alanine + 6 L-glutamine + 352 ADP + 27 L-aspartate + 17 L-glycine + 16 L-arginine + 13 L-asparagine + 20 L-serine + L-cysteine + 9 L-histidine + 11 L-isoleucine + 5 L-proline + 13 L-threonine + 5 L-tryptophan + L-tyrosine + 18 L-leucine + 57 L-lysine + 8 L-phenylalanine + 7 L-valine  (cytoplasm)

12068. r_YHR052W_subunit_degradation
   488 H2O + 488 ATP + YHR052W_subunit -> 488 H+ + 488 phosphate + 35 L-glutamate + 6 L-methionine + 18 L-alanine + 10 L-glutamine + 488 ADP + 22 L-aspartate + 12 L-glycine + 9 L-arginine + 25 L-asparagine + 36 L-serine + L-cysteine + 5 L-histidine + 26 L-isoleucine + 13 L-proline + 21 L-threonine + 2 L-tryptophan + 8 L-tyrosine + 37 L-leucine + 53 L-lysine + 13 L-phenylalanine + 25 L-valine  (cytoplasm)

12069. r_YHR065C_subunit_degradation
   651 H2O + 651 ATP + YHR065C_subunit -> 651 H+ + 651 phosphate + 37 L-glutamate + 20 L-methionine + 35 L-alanine + 16 L-glutamine + 651 ADP + 28 L-aspartate + 30 L-glycine + 32 L-arginine + 25 L-asparagine + 36 L-serine + 5 L-cysteine + 6 L-histidine + 35 L-isoleucine + 17 L-proline + 31 L-threonine + L-tryptophan + 10 L-tyrosine + 54 L-leucine + 45 L-lysine + 12 L-phenylalanine + 27 L-valine  (cytoplasm)

12070. r_YHR066W_subunit_degradation
   588 H2O + 588 ATP + YHR066W_subunit -> 588 H+ + 588 phosphate + 44 L-glutamate + 12 L-methionine + 21 L-alanine + 22 L-glutamine + 588 ADP + 29 L-aspartate + 19 L-glycine + 30 L-arginine + 21 L-asparagine + 37 L-serine + 2 L-cysteine + 12 L-histidine + 23 L-isoleucine + 20 L-proline + 20 L-threonine + 5 L-tyrosine + 39 L-leucine + 55 L-lysine + 13 L-phenylalanine + 30 L-valine  (cytoplasm)

12071. r_YHR085W_subunit_degradation
   434 H2O + 434 ATP + YHR085W_subunit -> 434 H+ + 434 phosphate + 16 L-glutamate + 5 L-methionine + 16 L-alanine + 19 L-glutamine + 434 ADP + 20 L-aspartate + 16 L-glycine + 16 L-arginine + 14 L-asparagine + 21 L-serine + 5 L-cysteine + 10 L-histidine + 25 L-isoleucine + 10 L-proline + 27 L-threonine + 2 L-tryptophan + 7 L-tyrosine + 38 L-leucine + 36 L-lysine + 11 L-phenylalanine + 21 L-valine  (cytoplasm)

12072. r_YHR088W_subunit_degradation
   383 H2O + 383 ATP + YHR088W_subunit -> 383 H+ + 383 phosphate + 32 L-glutamate + 5 L-methionine + 6 L-alanine + 12 L-glutamine + 383 ADP + 12 L-aspartate + 13 L-glycine + 23 L-arginine + 22 L-asparagine + 8 L-serine + L-cysteine + 8 L-histidine + 25 L-isoleucine + 12 L-proline + 19 L-threonine + L-tryptophan + 8 L-tyrosine + 24 L-leucine + 32 L-lysine + 18 L-phenylalanine + 15 L-valine  (cytoplasm)

12073. r_YHR148W_subunit_degradation
   237 H2O + 237 ATP + YHR148W_subunit -> 237 H+ + 237 phosphate + 8 L-glutamate + 7 L-methionine + 6 L-alanine + 9 L-glutamine + 237 ADP + 15 L-aspartate + 5 L-glycine + 17 L-arginine + 9 L-asparagine + 6 L-serine + 2 L-cysteine + 8 L-histidine + 11 L-isoleucine + 6 L-proline + 10 L-threonine + 2 L-tryptophan + 7 L-tyrosine + 20 L-leucine + 18 L-lysine + 5 L-phenylalanine + 13 L-valine  (cytoplasm)

12074. r_YHR169W_subunit_degradation
   560 H2O + 560 ATP + YHR169W_subunit -> 560 H+ + 560 phosphate + 23 L-glutamate + 14 L-methionine + 39 L-alanine + 23 L-glutamine + 560 ADP + 22 L-aspartate + 23 L-glycine + 29 L-arginine + 12 L-asparagine + 28 L-serine + 4 L-cysteine + 9 L-histidine + 33 L-isoleucine + 18 L-proline + 34 L-threonine + 2 L-tryptophan + 7 L-tyrosine + 39 L-leucine + 32 L-lysine + 13 L-phenylalanine + 28 L-valine  (cytoplasm)

12075. r_YHR196W_subunit_degradation
   747 H2O + 747 ATP + YHR196W_subunit -> 747 H+ + 747 phosphate + 55 L-glutamate + 8 L-methionine + 22 L-alanine + 24 L-glutamine + 747 ADP + 47 L-aspartate + 20 L-glycine + 11 L-arginine + 39 L-asparagine + 55 L-serine + 6 L-cysteine + 10 L-histidine + 50 L-isoleucine + 16 L-proline + 28 L-threonine + 8 L-tryptophan + 13 L-tyrosine + 55 L-leucine + 55 L-lysine + 17 L-phenylalanine + 37 L-valine  (cytoplasm)

12076. r_YHR197W_subunit_degradation
   991 H2O + 991 ATP + YHR197W_subunit -> 991 H+ + 991 phosphate + 73 L-glutamate + 12 L-methionine + 28 L-alanine + 26 L-glutamine + 991 ADP + 32 L-aspartate + 28 L-glycine + 24 L-arginine + 43 L-asparagine + 66 L-serine + 9 L-cysteine + 18 L-histidine + 66 L-isoleucine + 34 L-proline + 42 L-threonine + 6 L-tryptophan + 15 L-tyrosine + 99 L-leucine + 59 L-lysine + 37 L-phenylalanine + 47 L-valine  (cytoplasm)

12077. r_YIL091C_subunit_degradation
   937 H2O + 937 ATP + YIL091C_subunit -> 937 H+ + 937 phosphate + 57 L-glutamate + 10 L-methionine + 23 L-alanine + 31 L-glutamine + 937 ADP + 65 L-aspartate + 36 L-glycine + 47 L-arginine + 37 L-asparagine + 58 L-serine + 3 L-cysteine + 18 L-histidine + 57 L-isoleucine + 25 L-proline + 27 L-threonine + 2 L-tryptophan + 35 L-tyrosine + 51 L-leucine + 63 L-lysine + 36 L-phenylalanine + 41 L-valine  (cytoplasm)

12078. r_YIL148W_subunit_degradation
   166 H2O + 166 ATP + YIL148W_subunit -> 166 H+ + 166 phosphate + 6 L-glutamate + 2 L-methionine + 5 L-alanine + 7 L-glutamine + 166 ADP + 7 L-aspartate + 7 L-glycine + 10 L-arginine + 5 L-asparagine + 8 L-serine + 5 L-cysteine + 2 L-histidine + 9 L-isoleucine + 6 L-proline + 9 L-threonine + 3 L-tyrosine + 14 L-leucine + 17 L-lysine + 2 L-phenylalanine + 5 L-valine  (cytoplasm)

12079. r_YIR026C_subunit_degradation
   473 H2O + 473 ATP + YIR026C_subunit -> 473 H+ + 473 phosphate + 24 L-glutamate + 10 L-methionine + 19 L-alanine + 17 L-glutamine + 473 ADP + 20 L-aspartate + 22 L-glycine + 16 L-arginine + 16 L-asparagine + 33 L-serine + 9 L-cysteine + 10 L-histidine + 23 L-isoleucine + 19 L-proline + 12 L-threonine + 4 L-tryptophan + 10 L-tyrosine + 28 L-leucine + 31 L-lysine + 20 L-phenylalanine + 22 L-valine  (cytoplasm)

12080. r_YJL010C_subunit_degradation
   865 H2O + 865 ATP + YJL010C_subunit -> 865 H+ + 865 phosphate + 62 L-glutamate + 18 L-methionine + 32 L-alanine + 28 L-glutamine + 865 ADP + 37 L-aspartate + 21 L-glycine + 38 L-arginine + 30 L-asparagine + 51 L-serine + 5 L-cysteine + 15 L-histidine + 40 L-isoleucine + 19 L-proline + 35 L-threonine + 7 L-tryptophan + 22 L-tyrosine + 72 L-leucine + 64 L-lysine + 33 L-phenylalanine + 38 L-valine  (cytoplasm)

12081. r_YJL033W_subunit_degradation
   1001 H2O + 1001 ATP + YJL033W_subunit -> 1001 H+ + 1001 phosphate + 66 L-glutamate + 19 L-methionine + 53 L-alanine + 40 L-glutamine + 1001 ADP + 56 L-aspartate + 39 L-glycine + 37 L-arginine + 20 L-asparagine + 52 L-serine + 5 L-cysteine + 16 L-histidine + 46 L-isoleucine + 28 L-proline + 44 L-threonine + 2 L-tryptophan + 18 L-tyrosine + 76 L-leucine + 84 L-lysine + 30 L-phenylalanine + 40 L-valine  (cytoplasm)

12082. r_YJL050W_subunit_degradation
   1394 H2O + 1394 ATP + YJL050W_subunit -> 1394 H+ + 1394 phosphate + 99 L-glutamate + 33 L-methionine + 61 L-alanine + 34 L-glutamine + 1394 ADP + 66 L-aspartate + 59 L-glycine + 58 L-arginine + 49 L-asparagine + 66 L-serine + 12 L-cysteine + 24 L-histidine + 73 L-isoleucine + 46 L-proline + 47 L-threonine + 8 L-tryptophan + 30 L-tyrosine + 94 L-leucine + 91 L-lysine + 42 L-phenylalanine + 82 L-valine  (cytoplasm)

12083. r_YJL069C_subunit_degradation
   772 H2O + 772 ATP + YJL069C_subunit -> 772 H+ + 772 phosphate + 39 L-glutamate + 10 L-methionine + 27 L-alanine + 27 L-glutamine + 772 ADP + 49 L-aspartate + 38 L-glycine + 20 L-arginine + 43 L-asparagine + 56 L-serine + 6 L-cysteine + 17 L-histidine + 33 L-isoleucine + 21 L-proline + 42 L-threonine + 10 L-tryptophan + 15 L-tyrosine + 53 L-leucine + 34 L-lysine + 21 L-phenylalanine + 34 L-valine  (cytoplasm)

12084. r_YJL109C_subunit_degradation
   2299 H2O + 2299 ATP + YJL109C_subunit -> 2299 H+ + 2299 phosphate + 126 L-glutamate + 25 L-methionine + 95 L-alanine + 48 L-glutamine + 2299 ADP + 83 L-aspartate + 41 L-glycine + 69 L-arginine + 103 L-asparagine + 187 L-serine + 16 L-cysteine + 23 L-histidine + 141 L-isoleucine + 45 L-proline + 116 L-threonine + 10 L-tryptophan + 44 L-tyrosine + 257 L-leucine + 127 L-lysine + 95 L-phenylalanine + 119 L-valine  (cytoplasm)

12085. r_YJR002W_subunit_degradation
   770 H2O + 770 ATP + YJR002W_subunit -> 770 H+ + 770 phosphate + 80 L-glutamate + 10 L-methionine + 38 L-alanine + 20 L-glutamine + 770 ADP + 60 L-aspartate + 20 L-glycine + 27 L-arginine + 27 L-asparagine + 64 L-serine + L-cysteine + 6 L-histidine + 30 L-isoleucine + 21 L-proline + 24 L-threonine + 3 L-tryptophan + 11 L-tyrosine + 47 L-leucine + 57 L-lysine + 15 L-phenylalanine + 33 L-valine  (cytoplasm)

12086. r_YJR041C_subunit_degradation
   1526 H2O + 1526 ATP + YJR041C_subunit -> 1526 H+ + 1526 phosphate + 81 L-glutamate + 20 L-methionine + 62 L-alanine + 41 L-glutamine + 1526 ADP + 62 L-aspartate + 26 L-glycine + 34 L-arginine + 72 L-asparagine + 109 L-serine + 22 L-cysteine + 31 L-histidine + 105 L-isoleucine + 31 L-proline + 61 L-threonine + 9 L-tryptophan + 41 L-tyrosine + 154 L-leucine + 90 L-lysine + 76 L-phenylalanine + 48 L-valine  (cytoplasm)

12087. r_YKL009W_subunit_degradation
   306 H2O + 306 ATP + YKL009W_subunit -> 306 H+ + 306 phosphate + 22 L-glutamate + 6 L-methionine + 11 L-alanine + 7 L-glutamine + 306 ADP + 13 L-aspartate + 12 L-glycine + 15 L-arginine + 8 L-asparagine + 17 L-serine + 2 L-cysteine + 2 L-histidine + 14 L-isoleucine + 10 L-proline + 17 L-threonine + 2 L-tryptophan + 11 L-tyrosine + 20 L-leucine + 23 L-lysine + 7 L-phenylalanine + 18 L-valine  (cytoplasm)

12088. r_YKL010C_subunit_degradation
   1927 H2O + 1927 ATP + YKL010C_subunit -> 1927 H+ + 1927 phosphate + 128 L-glutamate + 34 L-methionine + 66 L-alanine + 38 L-glutamine + 1927 ADP + 112 L-aspartate + 78 L-glycine + 71 L-arginine + 73 L-asparagine + 139 L-serine + 23 L-cysteine + 34 L-histidine + 110 L-isoleucine + 44 L-proline + 78 L-threonine + 7 L-tryptophan + 43 L-tyrosine + 167 L-leucine + 79 L-lysine + 77 L-phenylalanine + 83 L-valine  (cytoplasm)

12089. r_YKL014C_subunit_degradation
   2293 H2O + 2293 ATP + YKL014C_subunit -> 2293 H+ + 2293 phosphate + 117 L-glutamate + 38 L-methionine + 68 L-alanine + 57 L-glutamine + 2293 ADP + 88 L-aspartate + 52 L-glycine + 64 L-arginine + 126 L-asparagine + 173 L-serine + 15 L-cysteine + 25 L-histidine + 152 L-isoleucine + 51 L-proline + 105 L-threonine + 25 L-tryptophan + 68 L-tyrosine + 211 L-leucine + 139 L-lysine + 94 L-phenylalanine + 97 L-valine  (cytoplasm)

12090. r_YKL021C_subunit_degradation
   608 H2O + 608 ATP + YKL021C_subunit -> 608 H+ + 608 phosphate + 35 L-glutamate + 10 L-methionine + 22 L-alanine + 12 L-glutamine + 608 ADP + 31 L-aspartate + 24 L-glycine + 22 L-arginine + 23 L-asparagine + 37 L-serine + 8 L-cysteine + 17 L-histidine + 31 L-isoleucine + 9 L-proline + 27 L-threonine + 6 L-tryptophan + 13 L-tyrosine + 42 L-leucine + 50 L-lysine + 21 L-phenylalanine + 29 L-valine  (cytoplasm)

12091. r_YKL078W_subunit_degradation
   955 H2O + 955 ATP + YKL078W_subunit -> 955 H+ + 955 phosphate + 51 L-glutamate + 18 L-methionine + 41 L-alanine + 29 L-glutamine + 955 ADP + 35 L-aspartate + 42 L-glycine + 47 L-arginine + 29 L-asparagine + 64 L-serine + 13 L-cysteine + 10 L-histidine + 50 L-isoleucine + 29 L-proline + 39 L-threonine + 5 L-tryptophan + 24 L-tyrosine + 72 L-leucine + 55 L-lysine + 25 L-phenylalanine + 58 L-valine  (cytoplasm)

12092. r_YKL082C_subunit_degradation
   564 H2O + 564 ATP + YKL082C_subunit -> 564 H+ + 564 phosphate + 55 L-glutamate + 12 L-methionine + 28 L-alanine + 21 L-glutamine + 564 ADP + 36 L-aspartate + 18 L-glycine + 32 L-arginine + 16 L-asparagine + 29 L-serine + 2 L-histidine + 21 L-isoleucine + 12 L-proline + 11 L-threonine + 3 L-tryptophan + 4 L-tyrosine + 30 L-leucine + 84 L-lysine + 7 L-phenylalanine + 14 L-valine  (cytoplasm)

12093. r_YKL099C_subunit_degradation
   325 H2O + 325 ATP + YKL099C_subunit -> 325 H+ + 325 phosphate + 18 L-glutamate + 9 L-methionine + 9 L-alanine + 20 L-glutamine + 325 ADP + 15 L-aspartate + 7 L-glycine + 21 L-arginine + 10 L-asparagine + 23 L-serine + 9 L-histidine + 7 L-isoleucine + 3 L-proline + 11 L-threonine + L-tryptophan + 5 L-tyrosine + 22 L-leucine + 41 L-lysine + 9 L-phenylalanine + 11 L-valine  (cytoplasm)

12094. r_YKL172W_subunit_degradation
   555 H2O + 555 ATP + YKL172W_subunit -> 555 H+ + 555 phosphate + 70 L-glutamate + 9 L-methionine + 28 L-alanine + 20 L-glutamine + 555 ADP + 34 L-aspartate + 16 L-glycine + 27 L-arginine + 14 L-asparagine + 30 L-serine + 11 L-histidine + 8 L-isoleucine + 8 L-proline + 14 L-threonine + L-tryptophan + 5 L-tyrosine + 30 L-leucine + 70 L-lysine + 12 L-phenylalanine + 21 L-valine  (cytoplasm)

12095. r_YKL186C_subunit_degradation
   239 H2O + 239 ATP + YKL186C_subunit -> 239 H+ + 239 phosphate + 2 L-glutamate + 8 L-methionine + 11 L-alanine + 13 L-glutamine + 239 ADP + 13 L-aspartate + 10 L-glycine + 8 L-arginine + 23 L-asparagine + 7 L-serine + 3 L-cysteine + 3 L-histidine + 13 L-isoleucine + 11 L-proline + 12 L-threonine + 2 L-tryptophan + 4 L-tyrosine + 12 L-leucine + 8 L-lysine + 11 L-phenylalanine + 11 L-valine  (cytoplasm)

12096. r_YKR024C_subunit_degradation
   964 H2O + 964 ATP + YKR024C_subunit -> 964 H+ + 964 phosphate + 42 L-glutamate + 19 L-methionine + 42 L-alanine + 25 L-glutamine + 964 ADP + 44 L-aspartate + 47 L-glycine + 40 L-arginine + 38 L-asparagine + 62 L-serine + 9 L-cysteine + 27 L-histidine + 45 L-isoleucine + 27 L-proline + 47 L-threonine + 4 L-tryptophan + 16 L-tyrosine + 68 L-leucine + 68 L-lysine + 31 L-phenylalanine + 42 L-valine  (cytoplasm)